AA7 (Toepfer-Lab/C7-maize-syncom): Metabolite Repair
Organism: an organism or community that the file does not name
6 reactions and 1 gene.
The model file names no subsystems; reactions are grouped by the subsystem or pathway that their identifiers have in BiGG, VMH, KEGG or MetaCyc, so a group may be only a fragment of its pathway.

1. NADH hydratase (NADHHR)
   H2O + NADH → (R)-NADHX  (cytosol)
   Genes: none (spontaneous)

2. NADHX epimerase (NADHXE)
   Adenosine 5'-(3-{5-[(2S)-5-carbamoyl-2-hydroxy-3,4-dihydropyridin-1-yl]-5-deoxy-?-D-ribofuranosyl} dihydrogen diphosphate) ⇌ (R)-NADHX  (cytosol)
   Genes: WP_079229918.1

3. NADHX dehydratase (NADHXD)
   ADP + Adenosine 5'-(3-{5-[(2S)-5-carbamoyl-2-hydroxy-3,4-dihydropyridin-1-yl]-5-deoxy-?-D-ribofuranosyl} dihydrogen diphosphate) → AMP + H+ + NADH + Phosphate  (cytosol)
   Genes: WP_079229918.1

4. NADPH hydratase (NADPHHR)
   H2O + NADPH → (R)-NADPHX  (cytosol)
   Genes: none (spontaneous)

5. NADPHX epimerase (NADPHXE)
   (R)-NADPHX ⇌ (S)-NADPHX  (cytosol)
   Genes: WP_079229918.1

6. NADPHX dehydratase (NADPHXD)
   ADP + (S)-NADPHX → AMP + H+ + NADPH + Phosphate  (cytosol)
   Genes: WP_079229918.1